One subsystem of Path2Models BMID000000140481, a genome-scale metabolic model of Xanthobacter autotrophicus (strain ATCC BAA-1158 / Py2): 44 reactions and 51 genes.
The model assigns no subsystems; reactions are grouped by the KEGG pathway of their KEGG reaction, so a group may be only a fragment of its pathway. Arrows are two-way because the pipeline did not curate directions.

1. ATP:L-aspartate 4-phosphotransferase, EC 2.7.2.4
   ATP + L-aspartate(1-) <=> 4-phosphonato-L-aspartic acid(2-) + ADP  (intracellular)
   Genes: Xaut_2625 or MetaCyc_GHS6_641_MONOMER or MetaCyc_GHS6_642_MONOMER or MetaCyc_GHS6_2651_MONOMER

2. L-Aspartate-4-semialdehyde:NADP+ oxidoreductase (phosphorylating), EC 1.2.1.11
   H(+) + 4-phosphonato-L-aspartic acid(2-) + NADPH <=> L-aspartate 4-semialdehyde + NADP(+) + phosphate  (intracellular)
   Genes: Xaut_2214 or MetaCyc_GHS6_2237_MONOMER

3. L-Homoserine:NAD+ oxidoreductase, EC 1.1.1.3
   H(+) + NADH(2-) + L-aspartate 4-semialdehyde <=> L-homoserine zwitterion + NAD(+)  (intracellular)
   Genes: Xaut_3521

4. L-homoserine:NADP+ oxidoreductase, EC 1.1.1.3
   H(+) + L-aspartate 4-semialdehyde + NADPH <=> L-homoserine zwitterion + NADP(+)  (intracellular)
   Genes: Xaut_3521 or MetaCyc_GHS6_3561_MONOMER

5. Acetyl-CoA:L-homoserine O-acetyltransferase, EC 2.3.1.31
   CoA + O-acetyl-L-homoserine zwitterion <=> acetyl-CoA(4-) + L-homoserine zwitterion  (intracellular)
   Genes: Xaut_1909 or MetaCyc_GHS6_1931_MONOMER

6. acetyl-CoA:L-serine O-acetyltransferase, EC 2.3.1.30
   CoA + O-acetyl-L-serine zwitterion <=> acetyl-CoA(4-) + L-serine  (intracellular)
   Genes: Xaut_0151 or Xaut_3208 or Xaut_3564 or Xaut_3570 or MetaCyc_GHS6_3604_MONOMER or MetaCyc_GHS6_151_MONOMER or MetaCyc_GHS6_3238_MONOMER

7. L-Serine hydro-lyase, EC 4.3.1.17
   2-aminoacrylic acid + H2O <=> L-serine  (intracellular)
   Genes: Xaut_0871

8. L-serine hydro-lyase (adding homocysteine; L-cystathionine-forming), EC 4.2.1.22
   H2O + L-cystathionine dizwitterion <=> homocysteine zwitterion + L-serine  (intracellular)
   Genes: MetaCyc_GHS6_75_MONOMER

9. O4-succinyl-L-homoserine:hydrogen sulfide S-(3-amino-3-carboxypropyl)transferase, EC 2.5.1.-, 2.5.1.48, 4.2.99.9
   O-succinyl-L-homoserinate(1-) + hydrogen sulfide <=> homocysteine zwitterion + succinate(2-)  (intracellular)
   Genes: Xaut_0471

10. 5-Methyltetrahydrofolate:L-homocysteine S-methyltransferase, EC 2.1.1.13, 2.1.1.14
   L-methionine zwitterion + (6S)-5,6,7,8-tetrahydrofolate <=> homocysteine zwitterion + 5-methyltetrahydrofolate(2-)  (intracellular)
   Genes: Xaut_2832 or Xaut_4865 or Xaut_5047 or MetaCyc_GHS6_2860_MONOMER

11. L-cystathionine L-homocysteine-lyase (deaminating; pyruvate-forming), EC 4.4.1.8
   H2O + L-cystathionine dizwitterion <=> homocysteine zwitterion + NH4(+) + pyruvate  (intracellular)
   Genes: Xaut_4545 or MetaCyc_GHS6_4602_MONOMER

12. 5-Methyltetrahydropteroyltri-L-glutamate:L-homocysteine S-methyltransferase, EC 2.1.1.14
   homocysteine zwitterion + 5-methyltetrahydropteroyltri-L-glutamate(4-) <=> tetrahydropteroyltri-L-glutamate(4-) + L-methionine zwitterion  (intracellular)
   Genes: Xaut_4865 or Xaut_5047 or Xaut_2832

13. ATP:L-methionine S-adenosyltransferase, EC 2.5.1.6
   H2O + ATP + L-methionine zwitterion <=> diphosphate(3-) + S-adenosyl-L-methionine + phosphate  (intracellular)
   Genes: Xaut_1816 or MetaCyc_GHS6_1833_MONOMER

14. S-Adenosyl-L-methionine:DNA (cytosine-5-)-methyltransferase, EC 2.1.1.37
   H(+) + a DNA 5-methylcytosine + S-adenosyl-L-homocysteine <=> DNA-Cytosines + S-adenosyl-L-methionine  (intracellular)
   Genes: Xaut_3699

15. S-Adenosyl-L-methionine:L-homocysteine S-methyltransferase, EC 2.1.1.-, 2.1.1.10
   H(+) + S-adenosyl-L-homocysteine + L-methionine zwitterion <=> homocysteine zwitterion + S-adenosyl-L-methionine  (intracellular)
   Genes: Xaut_2832 or Xaut_4865 or Xaut_5047

16. S-adenosyl-L-methionine carboxy-lyase [(5-deoxy-5-adenosyl)(3-aminopropyl)methylsulfonium-forming], EC 4.1.1.50
   H(+) + S-adenosyl-L-methionine <=> CO(2) + S-adenosylmethioninaminium  (intracellular)

17. S-adenosylmethioninamine:spermidine 3-aminopropyltransferase, EC 2.5.1.16, 2.5.1.22
   H(+) + 5'-S-methyl-5'-thioadenosine + spermine(4+) <=> spermidine(3+) + S-adenosylmethioninaminium  (intracellular)
   Genes: MetaCyc_GHS6_2141_MONOMER

18. S-Adenosyl-L-homocysteine hydrolase, EC 3.3.1.1
   S-adenosyl-L-homocysteine + H2O <=> homocysteine zwitterion + adenosine  (intracellular)
   Genes: Xaut_0186 or MetaCyc_GHS6_186_MONOMER

19. O-acetyl-L-homoserine:hydrogen sulfide S-(3-amino-3-carboxypropyl)transferase, EC 2.5.1.49, 4.2.99.10, 4.2.99.8
   O-acetyl-L-homoserine zwitterion + hydrogen sulfide <=> homocysteine zwitterion + acetate  (intracellular)
   Genes: Xaut_4332 or MetaCyc_GHS6_4387_MONOMER

20. O3-acetyl-L-serine:hydrogen-sulfide 2-amino-2-carboxyethyltransferase, EC 2.5.1.47, 2.5.1.49, 2.5.1.65, 4.2.99.8
   acetate + L-cysteine zwitterion <=> O-acetyl-L-serine zwitterion + hydrogen sulfide  (intracellular)
   Genes: Xaut_0075 or Xaut_4677 or MetaCyc_GHS6_75_MONOMER

21. O3-Acetyl-L-serine acetate-lyase (adding hydrogen sulfide), EC 2.5.1.47, 2.5.1.48
   H(+) + S-sulfo-L-cysteine + acetate <=> trioxidosulfanidosulfate(1-) + O-acetyl-L-serine zwitterion  (intracellular)
   Genes: MetaCyc_GHS6_75_MONOMER

22. 3-Mercaptopyruvate:cyanide sulfurtransferase, EC 2.8.1.2
   pyruvate + trioxidosulfanidosulfate(1-) <=> 3-mercaptopyruvate + HSO(3)(-)  (intracellular)
   Genes: Xaut_0100 or Xaut_2614 or Xaut_4678

23. L-cysteine:2-oxoglutarate aminotransferase, EC 2.6.1.1
   2-oxoglutarate + L-cysteine zwitterion <=> 3-mercaptopyruvate + glutamate(1-)  (intracellular)
   Genes: Xaut_2737

24. L-Cysteine:2-oxoglutarate aminotransferase, EC 2.6.1.1, 2.6.1.3
   2-oxoglutarate + L-cysteine zwitterion <=> 3-mercaptopyruvate + L-glutamate  (intracellular)
   Genes: Xaut_2737

25. L-cysteate:2-oxoglutarate aminotransferase, EC 2.6.1.1
   2-oxoglutarate + L-cysteate(1-) <=> 3-sulfonatopyruvate(2-) + L-glutamate  (intracellular)
   Genes: Xaut_2737 or MetaCyc_GHS6_302_MONOMER

26. (R)-2-hydroxyacid:NAD+ oxidoreductase, EC 1.1.1.-, 1.1.1.272, 1.1.1.337
   H(+) + NADH(2-) + 3-sulfonatopyruvate(2-) <=> (R)-3-sulfolactate + NAD(+)  (intracellular)

27. 3-sulfino-L-alanine:2-oxoglutarate aminotransferase, EC 2.6.1.-, 2.6.1.1
   2-oxoglutarate + 3-sulfino-L-alanine <=> 3-sulfinyl-pyruvate + L-glutamate  (intracellular)
   Genes: Xaut_2737

28. O-acetyl-L-homoserine acetate-lyase (L-homocysteine forming), EC 2.5.1.49
   H(+) + thioredoxin + trioxidosulfanidosulfate(1-) + O-acetyl-L-homoserine zwitterion <=> homocysteine zwitterion + thioredoxin disulfide + acetate + HSO(3)(-)  (intracellular)
   Genes: Xaut_4332

29. Trimethylaminoacetate:L-homosysteine S-methyltransferase, EC 2.1.1.5
   homocysteine zwitterion + betaine <=> N,N-dimethylglycine zwitterion + L-methionine zwitterion  (intracellular)
   Genes: Xaut_2832 or Xaut_4865 or Xaut_5047

30. S-(5-deoxy-D-ribos-5-yl)-L-homocysteine homocysteine-lyase [(4S)-4,5-dihydroxypentan-2,3-dione-forming], EC 4.4.1.21
   homocysteine zwitterion + (S)-4,5-dihydroxypentane-2,3-dione <=> S-(5-deoxy-D-ribos-5-yl)-L-homocysteine zwitterion  (intracellular)

31. S-Adenosyl-L-homocysteine homocysteinylribohydrolase, EC 3.2.2.9
   adenine + S-(5-deoxy-D-ribos-5-yl)-L-homocysteine zwitterion <=> S-adenosyl-L-homocysteine + H2O  (intracellular)
   Genes: Xaut_0448 or MetaCyc_GHS6_451_MONOMER

32. D-cysteine sulfide-lyase (deaminating; pyruvate-forming), EC 4.4.1.15
   H2O + D-cysteine zwitterion <=> H(+) + NH4(+) + pyruvate + hydrogen sulfide  (intracellular)
   Genes: Xaut_4875 or Xaut_5055

33. L-Cysteine hydrogen-sulfide-lyase (deaminating; pyruvate-forming), EC 4.1.99.1, 4.4.1.1, 4.4.1.8
   H2O + L-cysteine zwitterion <=> H(+) + NH4(+) + pyruvate + hydrogen sulfide  (intracellular)
   Genes: Xaut_4545

34. L-Cystine L-Cysteine-lyase (deaminating), EC 4.4.1.1, 4.4.1.8
   H2O + L-cystine zwitterion <=> NH4(+) + pyruvate + 3-disulfanyl-L-alanine zwitterion  (intracellular)
   Genes: Xaut_4545

35. O-Succinyl-L-homoserine succinate-lyase (deaminating; 2-oxobutanoate-forming), EC 2.5.1.48, 4.2.99.9
   H(+) + H2O + O-succinyl-L-homoserinate(1-) <=> 2 H(+) + NH4(+) + 2-oxobutanoate + succinate(2-)  (intracellular)
   Genes: MetaCyc_GHS6_474_MONOMER

36. L-cystathionine cysteine-lyase (deaminating; 2-oxobutanoate-forming), EC 4.4.1.1
   H2O + L-cystathionine dizwitterion <=> NH4(+) + 2-oxobutanoate + L-cysteine zwitterion  (intracellular)
   Genes: MetaCyc_GHS6_75_MONOMER

37. O-Succinyl-L-homoserine succinate-lyase (adding cysteine), EC 2.5.1.48, 4.2.99.9
   H(+) + succinate(2-) + L-cystathionine dizwitterion <=> L-cysteine zwitterion + O-succinyl-L-homoserinate(1-)  (intracellular)
   Genes: MetaCyc_GHS6_474_MONOMER

38. ATP:S5-methyl-5-thio-D-ribose 1-phosphotransferase, EC 2.7.1.100
   H(+) + S-methyl-5-thio-alpha-D-ribose 1-phosphate(2-) + ADP <=> ATP + 5-S-methyl-5-thio-alpha-D-ribofuranose  (intracellular)
   Genes: Xaut_0964 or MetaCyc_GHS6_974_MONOMER

39. Methylthioadenosine methylthioribohydrolase, EC 3.2.2.16, 3.2.2.9
   adenine + 5-S-methyl-5-thio-alpha-D-ribofuranose <=> 5'-S-methyl-5'-thioadenosine + H2O  (intracellular)
   Genes: Xaut_0448 or MetaCyc_GHS6_451_MONOMER

40. S-methyl-5'-thioadenosine:phosphate S-methyl-5-thio-alpha-D-ribosyl-transferase, EC 2.4.2.28
   adenine + S-methyl-5-thio-alpha-D-ribose 1-phosphate(2-) <=> 5'-S-methyl-5'-thioadenosine + phosphate  (intracellular)
   Genes: MetaCyc_GHS6_451_MONOMER

41. 2-hydroxy-5-(methylthio)-3-oxopent-1-enyl phosphate phosphohydrolase, EC 3.1.3.77, 3.1.3.87
   H2O + 5-(methylsulfanyl)-2,3-dioxopentyl phosphate(2-) <=> H(+) + 1,2-dihydroxy-3-keto-5-methylthiopentene + phosphate  (intracellular)
   Genes: Xaut_2913 or MetaCyc_GHS6_1051_MONOMER or MetaCyc_GHS6_2942_MONOMER

42. 1,2-dihydroxy-5-(methylthio)pent-1-en-3-one:oxygen oxidoreductase (formate-forming), EC 1.13.11.54
   H(+) + 4-methylthio-2-oxobutanoate + formate <=> dioxygen + 1,2-dihydroxy-3-keto-5-methylthiopentene  (intracellular)

43. S-methyl-5-thio-D-ribulose-1-phosphate hydro-lyase, EC 4.2.1.109
   H2O + 5-(methylsulfanyl)-2,3-dioxopentyl phosphate(2-) <=> S-methyl-5-thio-D-ribulose 1-phosphate(2-)  (intracellular)
   Genes: MetaCyc_GHS6_2942_MONOMER

44. 5-Methylthio-5-deoxy-D-ribose-1-phosphate ketol-isomerase, EC 5.3.1.23
   S-methyl-5-thio-alpha-D-ribose 1-phosphate(2-) <=> S-methyl-5-thio-D-ribulose 1-phosphate(2-)  (intracellular)

Genes: Xaut_2625, MetaCyc_GHS6_641_MONOMER, MetaCyc_GHS6_642_MONOMER, MetaCyc_GHS6_2651_MONOMER, Xaut_2214, MetaCyc_GHS6_2237_MONOMER, Xaut_3521, MetaCyc_GHS6_3561_MONOMER, Xaut_0471, Xaut_0964, MetaCyc_GHS6_974_MONOMER, Xaut_0448, MetaCyc_GHS6_451_MONOMER, Xaut_2832, Xaut_4865, Xaut_5047, MetaCyc_GHS6_2860_MONOMER, Xaut_4545, MetaCyc_GHS6_4602_MONOMER, Xaut_1816, MetaCyc_GHS6_1833_MONOMER, Xaut_0186, MetaCyc_GHS6_186_MONOMER, Xaut_3699, Xaut_2913, MetaCyc_GHS6_1051_MONOMER, MetaCyc_GHS6_2942_MONOMER, Xaut_0075, Xaut_4677, MetaCyc_GHS6_75_MONOMER, Xaut_0151, Xaut_3208, Xaut_3564, Xaut_3570, MetaCyc_GHS6_3604_MONOMER, MetaCyc_GHS6_151_MONOMER, MetaCyc_GHS6_3238_MONOMER, Xaut_0871, Xaut_2737, MetaCyc_GHS6_302_MONOMER, Xaut_4875, Xaut_5055, Xaut_0100, Xaut_2614, Xaut_4678, Xaut_1909, MetaCyc_GHS6_1931_MONOMER, Xaut_4332, MetaCyc_GHS6_4387_MONOMER, MetaCyc_GHS6_2141_MONOMER, MetaCyc_GHS6_474_MONOMER

Subsystem: Cysteine and methionine metabolism